One subsystem of Umetamodel (rlr2931/effective-tribble), a genome-scale metabolic model of an organism or community that the file does not name: 5 reactions.
The model file names no subsystems; reactions are grouped by the subsystem or pathway that their identifiers have in BiGG, VMH, KEGG or MetaCyc, so a group may be only a fragment of its pathway.

1. L-Isoleucine:2-oxoglutarate aminotransferase, EC 2.6.1.42
   2-Oxoglutarate + L-Isoleucine <-> 3MOP + L-Glutamate  (cytosol)

2. L-Valine:2-oxoglutarate aminotransferase, EC 2.6.1.42, 2.6.1.6
   2-Oxoglutarate + L-Valine <-> 3-Methyl-2-oxobutanoate + L-Glutamate  (cytosol)

3. L-Leucine:2-oxoglutarate aminotransferase, EC 2.6.1.42, 2.6.1.6, 2.6.1.67
   2-Oxoglutarate + L-Leucine <-> 4MOP + L-Glutamate  (cytosol)

4. Methylmalonyl CoA epimerase, EC 5.1.99.1
   L-methylmalonyl-CoA <-> D-methylmalonyl-CoA  (cytosol)

5. Methylmalonyl CoA CoA carbonylmutase, EC 5.4.99.2
   L-methylmalonyl-CoA <-> Succinyl-CoA  (cytosol)

Subsystem: Valine, leucine and isoleucine degradation